One subsystem of Path2Models BMID000000140549, a genome-scale metabolic model of Shewanella frigidimarina (strain NCIMB 400): 26 reactions and 53 genes.
The model assigns no subsystems; reactions are grouped by the KEGG pathway of their KEGG reaction, so a group may be only a fragment of its pathway. Arrows are two-way because the pipeline did not curate directions.

- H(+) + oxalatosuccinate(3-) <-> CO(2) + 2-oxoglutarate in the intracellular. oxalosuccinate carboxy-lyase (2-oxoglutarate-forming) (EC 1.1.1.41, 1.1.1.42, 4.1.1.-), encoded by SFRI_RS11635 [Sfri_2257] or SFRI_RS14380 [Sfri_2779] or MetaCyc_GIXS_2340_MONOMER.
- 2 H(+) + 2-oxoglutarate + Thiamine diphosphate <-> CO(2) + 3-Carboxy-1-hydroxypropyl-ThPP in the intracellular. R00621 (EC 1.2.4.2), encoded by sucA [Sfri_2343] or odhB [Sfri_2342] or lpdA [Sfri_3775].
- [Dihydrolipoyllysine-residue succinyltransferase] S-succinyldihydrolipoyllysine + Thiamine diphosphate <-> 3-Carboxy-1-hydroxypropyl-ThPP + Enzyme N6-(lipoyl)lysine in the intracellular. R03316 (EC 1.2.4.2), encoded by sucA [Sfri_2343] or odhB [Sfri_2342] or lpdA [Sfri_3775].
- H(+) + [Dihydrolipoyllysine-residue acetyltransferase] S-acetyldihydrolipoyllysine + Thiamine diphosphate <-> 2-Hydroxyethyl-ThPP + Enzyme N6-(lipoyl)lysine in the intracellular. R03270 (EC 1.2.4.1), encoded by SFRI_RS01660 [Sfri_0318] or SFRI_RS01665 [Sfri_0319] or aceE [Sfri_3777] or lpdA [Sfri_3775] or aceF [Sfri_3776].
- H(+) + H(+) + pyruvate + Thiamine diphosphate <-> CO(2) + 2-Hydroxyethyl-ThPP in the intracellular. pyruvate:thiamin diphosphate acetaldehydetransferase (decarboxylating) (EC 1.2.4.1, 2.2.1.6, 4.1.1.1), encoded by SFRI_RS01660 [Sfri_0318] or SFRI_RS01665 [Sfri_0319] or aceE [Sfri_3777] or ilvG [Sfri_0422] or ilvM [Sfri_0423] or ilvN [Sfri_1627] or SFRI_RS08395 [Sfri_1628] or lpdA [Sfri_3775] or aceF [Sfri_3776] or MetaCyc_GIXS_3895_MONOMER.
- CO(2) + ADP + phosphoenolpyruvate <-> ATP + oxaloacetate in the intracellular. ATP:oxaloacetate carboxy-lyase (transphosphorylating;phosphoenolpyruvate-forming) (EC 4.1.1.49), encoded by SFRI_RS00520 [Sfri_0101] or ppc [Sfri_0189] or MetaCyc_GIXS_104_MONOMER.
- H2O + acetyl-CoA(4-) + oxaloacetate <-> H(+) + CoA + citrate in the intracellular. acetyl-CoA:oxaloacetate C-acetyltransferase (thioester-hydrolysing) (EC 2.3.3.1, 2.3.3.3, 4.1.3.7), encoded by SFRI_RS12075 [Sfri_2348] or MetaCyc_GIXS_2431_MONOMER.
- H2O + cis-aconitate(3-) <-> citrate in the intracellular. citrate hydro-lyase (cis-aconitate-forming) (EC 4.2.1.3, 4.2.1.4), encoded by acnA [Sfri_0230] or acnD [Sfri_1859] or acnB [Sfri_3771] or MetaCyc_GIXS_246_MONOMER or MetaCyc_GIXS_1925_MONOMER or MetaCyc_GIXS_3889_MONOMER.
- CoA + citrate + ATP <-> acetyl-CoA(4-) + oxaloacetate + ADP + phosphate in the intracellular. acetyl-CoA:oxaloacetate C-acetyltransferase [(pro-S)-carboxymethyl-forming, ADP-phosphorylating] (EC 2.3.3.8, 4.1.3.6), encoded by SFRI_RS12075 [Sfri_2348].
- dihydrolipoylprotein + acetyl-CoA(4-) <-> CoA + [Dihydrolipoyllysine-residue acetyltransferase] S-acetyldihydrolipoyllysine in the intracellular. acetyl-CoA:enzyme N6-(dihydrolipoyl)lysine S-acetyltransferase (EC 2.3.1.12), encoded by aceF [Sfri_3776] or SFRI_RS01660 [Sfri_0318] or SFRI_RS01665 [Sfri_0319] or lpdA [Sfri_3775] or aceE [Sfri_3777].
- H(+) + CO(2) + reduced ferredoxin + acetyl-CoA(4-) <-> CoA + oxidized ferredoxin + pyruvate in the intracellular. pyruvate:ferredoxin 2-oxidoreductase (CoA-acetylating) (EC 1.2.7.-, 1.2.7.1), encoded by SFRI_RS01660 [Sfri_0318] or SFRI_RS01665 [Sfri_0319] or pflB [Sfri_2473] or lpdA [Sfri_3775] or aceF [Sfri_3776] or aceE [Sfri_3777].
- 2 H(+) + CO(2) + 2 reduced ferredoxin + succinyl-CoA(5-) <-> CoA + 2 oxidized ferredoxin + 2-oxoglutarate in the intracellular. 2-oxoglutarate:ferredoxin oxidoreductase (decarboxylating) (EC 1.2.7.3), encoded by odhB [Sfri_2342] or sucA [Sfri_2343] or lpdA [Sfri_3775].
- NAD(+) + isocitrate(3-) <-> NADH(2-) + CO(2) + 2-oxoglutarate in the intracellular. Isocitrate:NAD+ oxidoreductase (decarboxylating) (EC 1.1.1.286, 1.1.1.41), encoded by SFRI_RS14380 [Sfri_2779] or SFRI_RS11635 [Sfri_2257].
- H(+) + oxaloacetate + GTP <-> CO(2) + GDP(2-) + phosphoenolpyruvate in the intracellular. GTP:oxaloacetate carboxy-lyase (adding GTP;phosphoenolpyruvate-forming) (EC 4.1.1.32), encoded by SFRI_RS00520 [Sfri_0101] or ppc [Sfri_0189].
- H(+) + CO(2) + phosphoenolpyruvate + IDP <-> ITP(3-) + oxaloacetate in the intracellular. ITP:oxaloacetate carboxy-lyase (adding ITP; phosphoenolpyruvate-forming) (EC 4.1.1.32, 4.1.1.49), encoded by SFRI_RS00520 [Sfri_0101] or ppc [Sfri_0189].
- H(+) + phosphate + IDP + succinyl-CoA(5-) <-> CoA + succinate(2-) + ITP(3-) in the intracellular. Succinate:CoA ligase (IDP-forming) (EC 6.2.1.4), encoded by sucD [Sfri_2340] or sucC [Sfri_2341].
- ADP + phosphate + succinyl-CoA(5-) <-> CoA + succinate(2-) + ATP in the intracellular. Succinate:CoA ligase (ADP-forming) (EC 6.2.1.4, 6.2.1.5), encoded by sucD [Sfri_2340] or sucC [Sfri_2341].
- H(+) + CoA + succinate(2-) + GTP <-> GDP(2-) + phosphate + succinyl-CoA(5-) in the intracellular. Succinate:CoA ligase (GDP-forming) (EC 6.2.1.4), encoded by sucD [Sfri_2340] or sucC [Sfri_2341].
- dihydrolipoylprotein + succinyl-CoA(5-) <-> CoA + [Dihydrolipoyllysine-residue succinyltransferase] S-succinyldihydrolipoyllysine in the intracellular. succinyl-CoA:enzyme N6-(dihydrolipoyl)lysine S-succinyltransferase (EC 2.3.1.61), encoded by odhB [Sfri_2342] or sucA [Sfri_2343] or lpdA [Sfri_3775].
- succinate(2-) + Ubiquinone <-> Ubiquinol + fumarate(2-) in the intracellular. Succinate:ubiquinone oxidoreductase (EC 1.3.5.1), encoded by SFRI_RS02370 [Sfri_0456] or SFRI_RS02375 [Sfri_0457] or SFRI_RS02380 [Sfri_0458] or SFRI_RS03505 [Sfri_0678] or SFRI_RS03510 [Sfri_0679] or SFRI_RS03515 [Sfri_0680] or SFRI_RS12055 [Sfri_2344] or sdhA [Sfri_2345] or sdhD [Sfri_2346] or sdhC [Sfri_2347] or SFRI_RS13260 [Sfri_2586] or SFRI_RS18960 [Sfri_3690].
- H2O + fumarate(2-) <-> (S)-malate in the intracellular. (S)-malate hydro-lyase (fumarate-forming) (EC 4.2.1.2), encoded by SFRI_RS01215 [Sfri_0229] or SFRI_RS11095 [Sfri_2156] or MetaCyc_GIXS_245_MONOMER or MetaCyc_GIXS_715_MONOMER.
- H(+) + NADH(2-) + oxaloacetate <-> NAD(+) + (S)-malate in the intracellular. (S)-malate:NAD+ oxidoreductase (EC 1.1.1.299, 1.1.1.37, 1.1.1.38), encoded by mdh [Sfri_3173] or MetaCyc_GIXS_3287_MONOMER.
- H(+) + NADH(2-) + Enzyme N6-(lipoyl)lysine <-> dihydrolipoylprotein + NAD(+) in the intracellular. enzyme N6-(dihydrolipoyl)lysine:NAD+ oxidoreductase (EC 1.8.1.4), encoded by lpdA [Sfri_3775] or odhB [Sfri_2342] or sucA [Sfri_2343] or SFRI_RS09945 [Sfri_1935] or SFRI_RS09950 [Sfri_1936] or SFRI_RS09955 [Sfri_1937] or SFRI_RS01660 [Sfri_0318] or SFRI_RS01665 [Sfri_0319] or aceF [Sfri_3776] or aceE [Sfri_3777].
- pyruvate + ATP + bicarbonate <-> H(+) + oxaloacetate + ADP + phosphate in the intracellular. Pyruvate:carbon-dioxide ligase (ADP-forming) (EC 6.4.1.1), encoded by SFRI_RS05505 [Sfri_1065] or oadA [Sfri_1066] or SFRI_RS05515 [Sfri_1067].
- H(+) + oxalatosuccinate(3-) + NADPH <-> NADP(+) + isocitrate(3-) in the intracellular. Isocitrate:NADP+ oxidoreductase (EC 1.1.1.42), encoded by SFRI_RS11635 [Sfri_2257] or SFRI_RS14380 [Sfri_2779].
- H2O + cis-aconitate(3-) <-> isocitrate(3-) in the intracellular. isocitrate hydro-lyase (cis-aconitate-forming) (EC 4.2.1.3), encoded by acnA [Sfri_0230] or acnD [Sfri_1859] or acnB [Sfri_3771].

Genes: SFRI_RS01660, SFRI_RS01665, aceE, ilvG, ilvM, ilvN, SFRI_RS08395, lpdA, aceF, MetaCyc_GIXS_3895_MONOMER, odhB, sucA, SFRI_RS09945, SFRI_RS09950, SFRI_RS09955, SFRI_RS00520, ppc, MetaCyc_GIXS_104_MONOMER, sucD, sucC, SFRI_RS11635, SFRI_RS14380, MetaCyc_GIXS_2340_MONOMER, SFRI_RS01215, SFRI_RS11095, MetaCyc_GIXS_245_MONOMER, MetaCyc_GIXS_715_MONOMER, acnA, acnD, acnB, MetaCyc_GIXS_246_MONOMER, MetaCyc_GIXS_1925_MONOMER, MetaCyc_GIXS_3889_MONOMER, SFRI_RS12075, MetaCyc_GIXS_2431_MONOMER, mdh, MetaCyc_GIXS_3287_MONOMER, pflB, SFRI_RS05505, oadA, SFRI_RS05515, SFRI_RS02370, SFRI_RS02375, SFRI_RS02380, SFRI_RS03505, SFRI_RS03510, SFRI_RS03515, SFRI_RS12055, sdhA, sdhD, sdhC, SFRI_RS13260, SFRI_RS18960

Subsystem: Citrate cycle (TCA cycle)